Cardiolipin Biosynthesis CL(22:5(7Z,10Z,13Z,16Z,19Z)/22:6(4Z,7Z,10Z,13Z,16Z,19Z)/16:1(9Z)/22:5(7Z,10Z,13Z,16Z,19Z)) (SMP0344636)

Organism: Mus musculus
Category: Metabolite Pathway / Metabolic

Summary
Cardiolipin (CL) is an important component of the inner mitochondrial membrane where it constitutes about 20% of the total lipid composition. It is essential for the optimal function of numerous enzymes that are involved in mitochondrial energy metabolism (Wikipedia). Cardiolipin biosynthesis occurs mainly in the mitochondria, but there also exists an alternative synthesis route for CDP-diacylglycerol that takes place in the endoplasmic reticulum. This second route may supplement this pathway. All membrane-localized enzymes are coloured dark green in the image. First, dihydroxyacetone phosphate (or glycerone phosphate) from glycolysis is used by the cytosolic enzyme glycerol-3-phosphate dehydrogenase [NAD(+)] to synthesize sn-glycerol 3-phosphate. Second, the mitochondrial outer membrane enzyme glycerol-3-phosphate acyltransferase esterifies an acyl-group to the sn-1 position of sn-glycerol 3-phosphate to form 1-acyl-sn-glycerol 3-phosphate (lysophosphatidic acid or LPA). Third, the enzyme 1-acyl-sn-glycerol-3-phosphate acyltransferase converts LPA into phosphatidic acid (PA or 1,2-diacyl-sn-glycerol 3-phosphate) by esterifying an acyl-group to the sn-2 position of the glycerol backbone. PA is then transferred to the inner mitochondrial membrane to continue cardiolipin synthesis. Fourth, magnesium-dependent phosphatidate cytidylyltransferase catalyzes the conversion of PA into CDP-diacylglycerol. Fifth, CDP-diacylglycerol--glycerol-3-phosphate 3-phosphatidyltransferase synthesizes phosphatidylglycerophosphate (PGP). Sixth, phosphatidylglycerophosphatase and protein-tyrosine phosphatase dephosphorylates PGP to form phosphatidylglycerol (PG). Last, cardiolipin synthase catalyzes the synthesis of cardiolipin by transferring a phosphatidyl group from a second CDP-diacylglycerol to PG. It requires a divalent metal cation cofactor.

References
PMID 3027100, PMID 3755721, PMID 3015943, PMID 1721057, PMID 16682971, PMID 16141072